One subsystem of AGORA2 Enterococcus faecium TX0133B, a genome-scale metabolic model of Enterococcus faecium TX0133B, version 2.01: 22 reactions and 28 genes.

1. 5-Formyltetrahydrofolate:L-glutamate N-formiminotransferase
   5-formyltetrahydrofolate(2-) + L-glutamate <-> H+ + N-Formyl-L-glutamate + 5,6,7,8-Tetrahydrofolate  (cytosol)
   Genes: HMPREF9526_RS03705 or WP_002287372.1

2. Dihydrofolate Reductase, EC 1.5.1.3
   7,8-Dihydrofolate + H+ + NADPH <-> NADP+ + 5,6,7,8-Tetrahydrofolate  (cytosol)
   Genes: 749524.3.1028_12.peg or 749524.3.1055_12.peg or 749524.3.1196_12.peg or 749524.3.486_12.peg

3. TetrahydrofolateL-glutamate gamma-ligase (ADP-forming), EC 6.3.2.17
   ATP + L-glutamate + 5,6,7,8-Tetrahydrofolate -> ADP + H+ + phosphate + Tetrahydrofolyl-[Glu](2)  (cytosol)
   Genes: 749524.3.2313_11_19.peg

4. Formate-Tetrahydrofolate Ligase, EC 6.3.2.17
   ATP + Formate + 5,6,7,8-Tetrahydrofolate -> 10-Formyltetrahydrofolate + ADP + phosphate  (cytosol)
   Genes: E6A31_RS06310 [WP_002295854.1] or HMPREF9526_RS03165

5. Folylpolyglutamate Synthetase (10Fthf), EC 6.3.2.17
   10-Formyltetrahydrofolate + ATP + 4 L-glutamate -> 10-formyltetrahydrofolate-[Glu](5) + ADP + 3 H2O + H+ + phosphate  (cytosol)
   Genes: HMPREF9526_RS11430 and HMPREF9526_RS11430

6. Methenyltetrahydrofolate Cyclohydrolase, EC 3.5.4.9
   H2O + 5,10-Methenyltetrahydrofolate <-> 10-Formyltetrahydrofolate + H+  (cytosol)
   Genes: (HMPREF9526_RS03165 or E6A31_RS06310 [WP_002295854.1]) or (HMPREF9526_RS06925 and HMPREF9526_RS06925)

7. Glutamate formiminotransferase (EC 2.1.2.5) @ Glutamate formyltransferase
   5-Formiminotetrahydrofolate + L-glutamate <-> N-Formimidoyl-L-glutamate + H+ + 5,6,7,8-Tetrahydrofolate  (cytosol)
   Genes: HMPREF9526_RS03705 or WP_002287372.1

8. Glycine Cleavage System, EC 2.1.2.10
   Glycine + NAD+ + 5,6,7,8-Tetrahydrofolate -> CO2 + 5,10-Methylenetetrahydrofolate + NADH + Ammonium  (cytosol)
   Genes: HMPREF9526_RS09050 or WP_002288010.1

9. methylenetetrahydrofolate reductase NADPH2, EC 1.5.1.20
   5-Methyltetrahydrofolate + NADP+ <-> 2 H+ + 5,10-Methylenetetrahydrofolate + NADPH  (cytosol)

10. Methylenetetrahydrofolate Dehydrogenase (NADP), EC 1.5.1.5
   5,10-Methylenetetrahydrofolate + NADP+ <-> 5,10-Methenyltetrahydrofolate + NADPH  (cytosol)
   Genes: HMPREF9526_RS06925 and HMPREF9526_RS06925

11. aminomethyltransferase
   5-formyltetrahydrofolate(2-) + H+ <-> H2O + 5,10-Methenyltetrahydrofolate  (cytosol)
   Genes: WP_002288010.1 or HMPREF9526_RS09050

12. rxn03005
   N2-Formyl-N1-(5-phospho-D-ribosyl)glycinamide + 2 H+ + 5,6,7,8-Tetrahydrofolate <-> N1-(5-Phospho-D-ribosyl)glycinamide + H2O + 5,10-Methenyltetrahydrofolate  (cytosol)
   Genes: WP_002288010.1 or HMPREF9526_RS09050

13. alkaline phosphatase (Dihydroneopterin), EC 3.1.3.1
   7,8-dihydroneopterin 3-triphosphate(4-) + 3 H2O -> Dihydroneopterin + 2 H+ + 3 phosphate  (cytosol)
   Genes: WP_002288584.1 or WP_002321113.1

14. Meso-diaminopimelate D-dehydrogenase, EC 1.4.1.16
   meso-2,6-Diaminoheptanedioate + H2O + NADP+ <-> H+ + L-2-Amino-6-oxopimelate + NADPH + Ammonium  (cytosol)
   Genes: 749524.3.685.peg

15. dihydropteroate synthase, EC 2.5.1.15
   2-Amino-4-hydroxy-6-hydroxymethyl-7,8-dihydropteridine + 4-Aminobenzoate -> Dihydropteroate + H2O  (cytosol)
   Genes: aroA [WP_002289139.1]

16. dihydrofolate synthase, EC 6.3.2.12
   ATP + Dihydropteroate + L-glutamate -> ADP + 7,8-Dihydrofolate + H+ + phosphate  (cytosol)
   Genes: 749524.3.2313_11_19.peg

17. dihydrofolate reductase, EC 1.5.1.3
   7,8-Dihydrofolate + NADP+ <-> Folate + NADPH  (cytosol)
   Genes: HMPREF9526_RS05100 or HMPREF9526_RS02385 or WP_002288392.1 or HMPREF9526_RS05225 or HMPREF9526_RS05875 or E6A31_RS08025 [WP_002296121.1] or E6A31_RS08325 [WP_002297192.1]

18. 5-Formethyltetrahydrofolate Cyclo-Ligase, EC 6.3.3.2
   5-formyltetrahydrofolate(2-) + ATP -> ADP + 5,10-Methenyltetrahydrofolate + phosphate  (cytosol)
   Genes: HMPREF9526_RS05850 or E6A31_RS08000 [WP_002289886.1]

19. GTP 7, 8-8, 9-Dihydrolase, EC 3.5.4.16
   GTP + H2O -> Formamidopyrimidine nucleoside triphosphate  (cytosol)
   Genes: ade [WP_002286185.1] or HMPREF9526_RS02790

20. Formamidopyrimidine Nucleoside Triphosphate 7, 8-8, 9-Dihydrolase, EC 3.5.4.16
   Formamidopyrimidine nucleoside triphosphate + H2O -> 2,5-Diaminopyrimidine nucleoside triphosphate + Formate + H+  (cytosol)
   Genes: HMPREF9526_RS02790 or ade [WP_002286185.1]

21. GTP 7, 8-8, 9-Dihydrolase, EC 3.5.4.16
   2,5-Diaminopyrimidine nucleoside triphosphate -> 2,5-Diamino-6-(5-triphosphoryl-3,4-trihydroxy-2-oxopentyl)- amino-4-oxopyrimidine  (cytosol)
   Genes: ade [WP_002286185.1] or HMPREF9526_RS02790

22. 2-Amino-4-Hydroxy-6- (Erythro-1, 2, 3-Trihydroxypropyl) Dihydropteridine Triphosphate 7, 8-8, 9-Dihydrolase, EC 3.5.4.16
   7,8-dihydroneopterin 3-triphosphate(4-) + H2O -> 2,5-Diamino-6-(5-triphosphoryl-3,4-trihydroxy-2-oxopentyl)- amino-4-oxopyrimidine  (cytosol)
   Genes: ade [WP_002286185.1] or HMPREF9526_RS02790

Subsystem: Folate metabolism